Galactose metabolism in Clostridium clariflavum DSM 19732
Subsystem of EMBL GEMs Clostridium clariflavum DSM 19732, a genome-scale metabolic model of Clostridium clariflavum DSM 19732. It holds 4 reactions and 1 gene.
The model file names no subsystems; reactions are grouped by the subsystem or pathway that their identifiers have in BiGG, VMH, KEGG or MetaCyc, so a group may be only a fragment of its pathway.

- H2O + Lactose-6-phosphate => D-Glucose + D-Galactose 6-phosphate in the cytosol. 6-phospho-beta-galactosidase, encoded by WP_014256292.1.
- D-Galactose 6-phosphate <=> D-Tagatose 6-phosphate in the cytosol. Galactose-6-phosphate isomerase, no gene assigned.
- H2O + Tryptophanyl-beta-D-glucuronide => D-Glucuronate + H+ + L-Tryptophan in the cytosol. Beta-glucuronidase (tryptophanyl), no gene assigned.
- L-Tryptophan + UDP-D-glucuronate <=> UDP + Tryptophanyl-beta-D-glucuronide in the cytosol. Glucuronosyltransferase (tryptophanyl), no gene assigned.